Fatty acid degradation in Streptococcus suis (strain 98HAH33)
Subsystem of Path2Models BMID000000141377, a genome-scale metabolic model of Streptococcus suis (strain 98HAH33). It holds 5 reactions and 7 genes.
The model assigns no subsystems; reactions are grouped by the KEGG pathway of their KEGG reaction, so a group may be only a fragment of its pathway. Arrows are two-way because the pipeline did not curate directions.

1. butanoyl-CoA:acetyl-CoA C-butanoyltransferase, EC 2.3.1.155, 2.3.1.16, 2.3.1.9
   CoA + 3-oxohexanoyl-CoA <-> acetyl-CoA(4-) + butanoyl-CoA  (intracellular)
   Genes: SSU98_1651
   KEGG R01177

2. Acetyl-CoA:acetyl-CoA C-acetyltransferase, EC 2.3.1.16, 2.3.1.9
   CoA + acetoacetyl-CoA(4-) <-> 2 acetyl-CoA(4-)  (intracellular)
   Genes: SSU98_1651
   KEGG R00238

3. primary_alcohol:NAD+ oxidoreductase, EC 1.1.1.1, 1.1.1.71
   H(+) + NADH(2-) + aldehyde <-> NAD(+) + a primary alcohol  (intracellular)
   Genes: SSU98_0274 or SSU98_0275 or SSU98_1402 or MetaCyc_GI2E_306_MONOMER or MetaCyc_GI2E_307_MONOMER
   KEGG R00623, R07326

4. (S)-Hydroxydecanoyl-CoA hydro-lyase, EC 4.2.1.17, 4.2.1.74
   H2O + trans-dec-2-enoyl-CoA <-> (S)-3-hydroxydecanoyl-CoA  (intracellular)
   Genes: MetaCyc_GI2E_1869_MONOMER
   KEGG R04744

5. (S)-3-Hydroxybutanoyl-CoA hydro-lyase, EC 4.2.1.-, 4.2.1.116, 4.2.1.17, 4.2.1.55
   H2O + crotonoyl-CoA(4-) <-> (S)-3-hydroxybutanoyl-CoA(4-)  (intracellular)
   KEGG R03026